One subsystem of Gut microbiome atlas model msp_0313, a genome-scale metabolic model of Veillonella parvula (metagenomic species pangenome msp_0313): 9 reactions.
The model file names no subsystems; reactions are grouped by the subsystem or pathway that their identifiers have in BiGG, VMH, KEGG or MetaCyc, so a group may be only a fragment of its pathway.

- Phosphate + H+ + Butyryl-CoA ⇌ CoA + Butanoylphosphate in the cytosol. Butanoyl-CoA:orthophosphate butanoyltransferase (EC 2.3.1.19), no gene assigned.
- ADP + Butanoylphosphate → ATP + H+ + Butyrate in the cytosol. ATP:butyrate 1-phosphotransferase (EC 2.7.2.7), no gene assigned.
- NADH + H+ + 4-Oxobutanoate → NAD + 4-Hydroxybutanoate in the cytosol. 4-Hydroxybutanoate:NAD+ oxidoreductase (EC 1.1.1.61), no gene assigned.
- Acetyl-CoA + 4-Hydroxybutanoate ⇌ Acetate + 4-Hydroxybutyryl-CoA in the cytosol. acetyl-CoA: 4-hydroxybutanoate CoA transferase (EC 2.8.3.-), no gene assigned.
- 4-Hydroxybutyryl-CoA ⇌ H2O + 3-Butenoyl-CoA in the cytosol. 4-hydroxybutyryl-CoA dehydratase (EC 4.2.1.120), no gene assigned.
- 3-Butenoyl-CoA ⇌ Crotonyl-CoA in the cytosol. Vinylacetyl-CoA delta3-delta2-isomerase (EC 5.3.3.3), no gene assigned.
- NAD + BDOH ⇌ NADH + H+ + ACTN in the cytosol. (R,R)-Butane-2,3-diol:NAD+ oxidoreductase (EC 1.1.1.4), no gene assigned.
- NADH + H+ + ACTN → NAD + (S,S)-2,3-Butanediol in the cytosol. (S,S)-Butane-2,3-diol:NAD+ oxidoreductase (EC 1.1.1.76), no gene assigned.
- H2O + NAD + 3-Butyn-1-al → NADH + 2 H+ + 3-Butynoate in the cytosol. 3-Butyn-1-al:NAD+ oxidoreductase (EC 1.2.1.3), no gene assigned.

Subsystem: Butanoate metabolism